Staphylococcus aureus subsp. aureus N315_GCF_000009645.1.seed (wupeng1998/PEAR): Cysteine and methionine metabolism
Organism: Staphylococcus aureus subsp. aureus N315
17 reactions and 14 genes.
The model file names no subsystems; reactions are grouped by the subsystem or pathway that their identifiers have in BiGG, VMH, KEGG or MetaCyc, so a group may be only a fragment of its pathway.

1. acetyl-CoA:L-serine O-acetyltransferase, EC 2.3.1.30
   Acetyl-CoA + L-Serine -> CoA + O-Acetyl-L-serine  (cytosol)
   Genes: WP_001805237.1

2. O3-acetyl-L-serine:hydrogen-sulfide 2-amino-2-carboxyethyltransferase, EC 2.5.1.47, 2.5.1.65
   H2S + O-Acetyl-L-serine -> Acetate + L-Cysteine  (cytosol)
   Genes: WP_000057594.1

3. O-Acetyl-L-homoserine succinate-lyase (adding cysteine), EC 2.5.1.48
   L-Cysteine + O-Acetyl-L-homoserine <-> Acetate + H+ + Cystathionine  (cytosol)
   Genes: WP_000655692.1

4. RXN-721
   L-Cysteine + O-Acetyl-L-homoserine <-> Acetate + H+ + (2R)-2-azaniumyl-4-{[(2R)-2-azaniumyl-2-carboxylatoethyl]sulfanyl}butanoate  (cytosol)
   Genes: WP_000655692.1

5. O-Succinyl-L-homoserine succinate-lyase (adding cysteine), EC 2.5.1.48, 4.2.99.9
   L-Cysteine + O-Succinyl-L-homoserine <-> Succinate + H+ + (2R)-2-azaniumyl-4-{[(2R)-2-azaniumyl-2-carboxylatoethyl]sulfanyl}butanoate  (cytosol)
   Genes: WP_000655692.1

6. L-Cysteine hydrogen-sulfide-lyase (deaminating; pyruvate-forming), EC 4.1.99.1, 4.4.1.1, 4.4.1.28
   H2O + L-Cysteine -> NH3 + Pyruvate + H+ + H2S  (cytosol)
   Genes: WP_001036648.1

7. O4-succinyl-L-homoserine:hydrogen sulfide S-(3-amino-3-carboxypropyl)transferase, EC 2.5.1.-, 2.5.1.48
   H2S + O-Succinyl-L-homoserine -> Succinate + Homocysteine  (cytosol)
   Genes: WP_000655692.1

8. 5-Methyltetrahydropteroyltri-L-glutamate:L-homocysteine S-methyltransferase, EC 2.1.1.14
   Homocysteine + 5-Methyltetrahydropteroyltri-L-glutamate <-> L-Methionine + Tetrahydropteroyltri-L-glutamate  (cytosol)
   Genes: WP_000207623.1

9. ATP:L-methionine S-adenosyltransferase, EC 2.5.1.6
   H2O + ATP + L-Methionine -> Phosphate + PPi + S-Adenosyl-L-methionine + H+  (cytosol)
   Genes: WP_000933820.1

10. L-methionine:oxidized-thioredoxin S-oxidoreductase, EC 1.8.4.13, 1.8.4.14
   H2O + L-Methionine + trdox <-> L-Methionine S-oxide + trdrd  (cytosol)
   Genes: WP_000159900.1 or WP_000261962.1 or WP_001024830.1 or WP_000207852.1

11. 5-Methyltetrahydrofolate:L-homocysteine S-methyltransferase, EC 2.1.1.13
   Homocysteine + 5-Methyltetrahydrofolate -> L-Methionine + Tetrahydrofolate  (cytosol)

12. L-Cysteine:2-oxoglutarate aminotransferase, EC 2.6.1.1, 2.6.1.3
   2-Oxoglutarate + L-Cysteine <-> L-Glutamate + Mercaptopyruvate  (cytosol)
   Genes: WP_078072290.1 or WP_001068542.1

13. Methylthioadenosine methylthioribohydrolase, EC 3.2.2.16, 3.2.2.9
   H2O + 5-Methylthioadenosine <-> Adenine + 5-Methylthio-D-ribose  (cytosol)
   Genes: WP_000579275.1 and WP_000579275.1

14. S-Adenosyl-L-homocysteine homocysteinylribohydrolase, EC 3.2.2.9
   H2O + S-Adenosyl-homocysteine <-> Adenine + S-Ribosylhomocysteine  (cytosol)
   Genes: WP_000579275.1

15. O-Succinyl-L-homoserine succinate-lyase (deaminating; 2-oxobutanoate-forming), EC 2.5.1.48, 4.3.1.-
   H2O + O-Succinyl-L-homoserine -> NH3 + Succinate + H+ + 2-Oxobutyrate  (cytosol)
   Genes: WP_000655692.1

16. Acetyl-CoA:L-homoserine O-acetyltransferase, EC 2.3.1.31
   Acetyl-CoA + L-Homoserine -> CoA + O-Acetyl-L-homoserine  (cytosol)
   Genes: WP_000186490.1

17. S-Adenosyl-L-homocysteine hydrolase, EC 3.3.1.1
   H2O + S-Adenosyl-homocysteine -> Homocysteine + Adenosine  (cytosol)

Genes: WP_001805237.1, WP_000579275.1, WP_000057594.1, WP_000655692.1, WP_000207623.1, WP_001036648.1, WP_000933820.1, WP_078072290.1, WP_001068542.1, WP_000159900.1, WP_000261962.1, WP_001024830.1, WP_000207852.1, WP_000186490.1